One subsystem of AGORA2 Escherichia coli S17, a genome-scale metabolic model of Escherichia coli S17, version 2.01: 577 reactions and 102 genes.

reaction | equation | compartment | EC | gene rule | PMID
Demand for ATP, Cytosolic | ATP + Water -> ADP + proton + hydrogenphosphate | cytosol | - | - | -
DNA replication | -> DNA replication | cytosol | - | C201_RS16985 and C201_RS04765 and C201_RS04225 and C201_RS19745 and C201_RS10980 and C201_RS08025 and C201_RS04750 and C201_RS16135 and unknown genes and C201_RS03025 and unknown gene and C201_RS19070 and C201_RS20880 and C201_RS04755 and unknown genes and C201_RS11875 and C201_RS03630 and C201_RS08080 and C201_RS07855 | -
Protein biosynthesis | -> Protein biosynthesis | cytosol | - | C201_RS03405 and C201_RS06735 and C201_RS05465 and C201_RS06645 and C201_RS21670 and C201_RS06665 and C201_RS02030 and C201_RS02275 and C201_RS05460 and C201_RS10495 and C201_RS20955 and C201_RS06640 and C201_RS06670 and unknown gene and C201_RS19060 and C201_RS21685 and C201_RS06705 and C201_RS07265 and C201_RS06740 and (C201_RS20525 or C201_RS06750) and C201_RS10035 and C201_RS06655 and C201_RS17995 and C201_RS06720 and C201_RS06710 and C201_RS14355 and C201_RS06760 and C201_RS07065 and C201_RS03410 and C201_RS06685 and C201_RS06775 and C201_RS05090 and C201_RS04745 and C201_RS06660 and C201_RS11035 and C201_RS06650 and C201_RS14745 and C201_RS06730 and C201_RS06545 and C201_RS07860 and C201_RS10020 and C201_RS07370 and C201_RS14345 and C201_RS09665 and C201_RS14350 and C201_RS06765 and C201_RS19480 and unknown gene and (C201_RS20520 or C201_RS03625) and (C201_RS08705 or C201_RS02655) and C201_RS06675 and C201_RS13560 and C201_RS17035 and C201_RS07270 and C201_RS06330 and C201_RS13605 and C201_RS06690 and C201_RS03400 and C201_RS06700 and C201_RS14370 and C201_RS17805 and C201_RS12460 and unknown gene and C201_RS20860 and C201_RS06755 and C201_RS14365 and C201_RS02290 and C201_RS06715 and C201_RS06540 and C201_RS06725 and C201_RS07060 and C201_RS06680 and C201_RS06810 and C201_RS02280 and C201_RS05095 and C201_RS06695 and unknown gene | -
RNA transcription | -> RNA transcription | cytosol | - | C201_RS04740 and C201_RS10030 and unknown gene and C201_RS11390 and unknown gene and C201_RS07350 and C201_RS10220 and C201_RS03395 and unknown gene and C201_RS06770 and C201_RS07900 and C201_RS07850 and C201_RS03390 | -
Boundary reactions, cytosol, leaves the system: 4-Hydroxy-benzyl alcohol; 5-deoxyribose; 5-Methylthio-D-ribose; S-Adenosyl-4-methylthio-2-oxobutanoate; glycolaldehyde; Hydroquinone; Sodium; Biotin; 5-Deoxyadenosine; glycine betaine; KDO(2)-lipid IV(A) with laurate; [ThiS protein].
Boundary reactions, cytosol, both ways: 4,5-dihydroxy-2,3-pentanedione; Produced biomass; Peptidoglycan polymer (n-1 subunits); 5,6-Dimethylbenzimidazole; Sulfur; Thiocarboxy-[ThiS protein].
Boundary reactions, extracellular space, both ways: 1,5-Diaminopentane; 1-hydroxy S-ibuprofen; 1-hydroxy S-ibuprofen-glucuronide; 1-OH-midazolam-glucuronide; 1-OH-midazolam; 2-Dehydro-3-deoxy-D-gluconate; 2-Demethylmenaquinone 8; 2-hydroxy-atorvastatin-acid / ortho-hydroxy-atorvastatin acid; 2-hydroxy-atorvastatin-acyl-glucuronide; 2-hydroxy-atorvastatin-lactone / ortho-hydroxy-atorvastatin lactone; 2-hydroxy-atorvastatin-lactone-glucuronide; 2-hydroxy-S-ibuprofen; 2-hydroxy S-ibuprofen-glucuronide; 2-Oxobutanoate; 2-Hydroxycarbamazepine; 2-Hydroxy Carbamazepine Glucuronide; 2-Hydroxymetronidazole; 2-Hydroxymetronidazole Glucuronide; (3,4-dihydroxyphenyl)acetate; L-dopa; 3-hydroxy S-ibuprofen; 3-hydroxy S-ibuprofen-glucuronide; 3-Hydroxyphenylacetate; 3-methoxy-acetaminophen; 3-Hydroxycarbamazepine; 3-Hydroxy Carbamazepine Glucuronide; 3-Hydroxydesloratadine; 3-Hydroxydesloratadine Glucuronide; 3-Hydroxy N-Desethylamiodarone (3-Hydroxy_MDEA) (M8); 3-Hydroxy N-Desethylamiodarone Glucuronide (3-Hydroxy_MDEA_Glc) (M15); 3-Hydroxymorphinan; 3-Hydroxymorphinan O-Glucuronide; 4-Aminobutanoate; 4-Aminobenzoate; 4-Dehydroxytempol; 4-Dehydroxytempol 1-O-Glucuronide; 4-OH-midazolam-glucuronide; 4-Hydroxydiclofenac; 4-Hydroxydiclofenac Glucuronide; 4-Hydroxybenzyl Ketoprofen; 4-Hydroxybenzyl Ketoprofen Glucuronide; 4-Hydroxy Levamisole (M1); 4-Hydroxy Levamisole Glucuronide; 4-Hydroxymethamphetamine; 4-Hydroxymethamphetamine Glucuronide; 4-Hydroxypropanolol; 4-Hydroxypropranolol Glucuronide; 4-Hydroxytriazolam; 4-Hydroxy Triazolam Glucuronide; 4-Hydroxyvoriconazole; 4-Hydroxyvoriconazole Glucuronide; 4-OH-midazolam; 5-Aminosalicylic Acid (Mesalamine); 5-Fluorouracil; 5-Methyltetrahydrofolate; 5-Hydroxy-Sulfapyridine; 5-Hydroxy-Sulfapyridine-O-Glucuronide; 5-hydroxy-fluvastatin; 5-hydroxy-fluvastatin-glucuronide; 6-beta-OH-gliclazide; 6-beta-OH-gliclazide-glucuronide; 6-hydroxy-fluvastatin; 6-hydroxy-fluvastatin-glucuronide; 7-Aminoclonazepam; 7-beta-OH-gliclazide; 7-beta-OH-gliclazide-glucuronide; 7-Dehydrochenodeoxycholate; 3alpha,12alpha-Dihydroxy-7-oxo-5beta-cholanate; 7-hydroxy-Efavirenz; 7-hydroxy-Efavirenz Glucuronide; 8,14-Dihydroxyefavirenz; 8,14-Dihydroxyefavirenz Glucuronide; 8-hydroxy-Efavirenz; 8-hydroxy-Efavirenz Glucuronide; chenodeoxycholate; L-cysteate(1-); N-Hydroxylated Phenacetin; N-Hydroxylated Phenacetin Glucuronide; R-6-Hydroxywarfarin; R-6-Hydroxywarfarin Glucuronate; R-7-Hydroxywarfarin; R-7-Hydroxy Warfarin Glucuronate; R-8-Hydroxywarfarin; R-8-Hydroxywarfarin Glucuronate; S-4-Hydroxywarfarin; S-4-Hydroxywarfarin Glucuronate; S-6-Hydroxywarfarin; S-6-Hydroxywarfarin Glucuronate; Acetate; N-Acetyl-5-Aminosalicylic Acid; Acetyl 4-Aminobenzoylglycine; Acetyl 4-Aminobenzoylglycine Glucuronide; Acetoacetate; Acetaldehyde; N-acetyl-D-glucosamine; N-Acetylisoniazid; acetaminophen/ paracetamol; Acetaminophen Glucuronide; Acetaminophen glucuronide; Adenosine; Adenosylcobalamin; 2-Oxoglutarate; D-alanine; L-alanine; L-alanyl-L-aspartate; L-alanyl-L-glutamine; L-alanyl-L-glutamate; L-alanylglycine; L-alanyl-L-histidine; L-alanyl-L-leucine; L-alanyl-L-threonine; Allantoin; 4-Hydroxyalprazolam; 4-Hydroxyalprazolam Glucuronide; Alpha-Hydroxyalprazolam; Alpha-Hydroxyalprazolam Glucuronide; Desmethylalfentanil (AM14); Desmethylalfentanil Glucuronide (AM14 Glucuronide); AM1c (cyclosporine); AM1c-glucuronide (cyclosporine); N-(4-Hydroxyphenyl)Propanamide (AM5); N-(4-Hydroxyphenyl)Propanamide Glucuronide (AM5 Glucuronide); Desmethylnoralfentanil (AM6); Desmethylnoralfentanil Glucuronide (AM6 Glucuronide); Amiodarone; Carboxylamiodarone (M12); Carboxylamiodarone Glucuronide (M19); Amiodarone Glucuronide (M16); 4-Aminobenzoylglycine; 4-Aminobenzoylglycine Glucuronide; Oxidation Product Of M3 M6; Amantadine M6 Glucuronide; 7-Amino Nitrozepam; L-arabinose; Arbutin; L-arginine; L-asparagine; arsenite; arsenate; L-aspartate; atorvastatin-acid; atorvastatin-acyl-glucuronide / G2; atorvastatin-ether-glucuronide -G1; atorvastatin-lactone; atorvastatin-lactone-ether-glucuronide / G3; (Bis-(P-Hydroxyphenyl)-Pyridyl-2-Methane; Bis-(P-Hydroxy-Phenyl)-Pyridyl-2-Methane Glucuronide; BILR 355; BILR M10; BILR M12.
Boundary reactions, extracellular space, both ways: BILR M14; BILR M15; BILR M16; BILR M7; Bosentan; Bosentan Glucuronide; Biotin; Butyrate; butanesulfonate; benzoate; Benzoic Acid Glucuronide; Benzamide; calcium(2+); S-carboxy ibuprofen; S-carboxy ibuprofen glucuronide; Cob(I)alamin; Cob(II)alamin; Carbamazepine; Carbamazepine Glucuronide; Cadmium; CD6168; CD6168 Glucuronide; L-cysteinylglycine; Chloramphenicol; Chloramphenicol 3-Glucuronide; Choline; Cholate; Citrate; Chloride; Celecoxib; Carboxycelecoxib; Carboxycelecoxib Glucuronide; Celecoxib Glucuronide; Clopidogrel Carboxylic Acid; Clopidogrel Acyl-Beta-D-Glucuronide; Carbon dioxide; Co2+; L-Carnitine; cerivastatin-M1; cerivastatin-M23; cytosine; crotonobetaine; Cu2+; cerivastatin-M1-glucuronide; cerivastatin-M23-glucuronide; Cyanate; Cytidine; Clonazepam; Deaminated Amiodarone (M5); Deaminated Amiodarone Glucuronide (M14); 2-deoxyadenosine; Diclofenac; Diclofenac Acyl Glucuronide; Deoxycytidine; Di-N-Desethylamiodarone (DDEA); Di-N-Desethylamiodarone Glucuronide Conjugate (DDEA_Glc); Desmethylastemizole; Desmethylastemozole Glucuronide; Gemcitabine; 2,2-Difluorodeoxyuridine; Deoxyguanosine; 2,3-dihydroxicinnamic acid; 3-(2,3-Dihydroxyphenyl)propanoate; Digoxin; Digoxin 16-Glucuronide; Deoxyinosine; Deleobuvir; Deleobuvir Glucuronide; Dimethylamine; Dimethyl sulfide; Dimethyl sulfoxide; 5-O-Desmethyl Donepezil; 6-O-Desmethyldonepezil; Donepezil Metabolite M11; Donepezil Metabolite M12; Donepezil Metabolite M13; Donepezil Metabolite M14; Donepezil Metabolite M9; Etravarine Dihydroxylated (M4, M5, M6); Etravarine Dihydroxylated Glucuronide; Dihydroxyvoriconazole; Dihydroxyvoriconazole Glucuronide; Dopamine; 2-deoxy-D-ribose; Deoxyuridine; Dextrorphan; Dextrorphan O-Glucuronide; Efavirenz; Efavirenz Glucuronide; Eltrombopag; Eltrombopag Glucuronide (M2); Eltrombopag M3 (Glucuronide Conjugate); Eltrombopag M4 (Glucuronide Conjugate); Estradiol c; 17beta-estradiol 3-glucosiduronic acid; Estriol c; 16-Glucuronide-estriol; Estrone cytosol; estrone 3-glucosiduronic acid; Ethanolamine; ethanesulfonate; Ethanol; Ezetimibe; Ezetimibe Glucuronide; formaldehyde; 5-Fluorocytosine; Fe2+; Fe3+; Ferrichrome; Folate; Formate; D-Fructose; D-Fructuronate; L-Fucose 1-phosphate; Fumarate; fluvastatin; fluvstatin-glucuronide; des-isopropyl-dihydro-fluvastatin-tetranor; des-isopropyl-dihydro-fluvastatin-tetranor-glucuronide; D-Glucose 6-phosphate; D-Galactose; D-Galactarate; D-Galactonate; galactitol; D-Galacturonate; D-Glucosamine; gamma-butyrobetaine; glucuronide-conjugate of 3-methoxy-acetaminophen; D-glucose; D-gluconate; D-glucarate(2-); D-glucuronate; L-glutamine; Galantamine; Galantamine Glucuronide; L-glutamate; Glycine; Glycyl-L-asparagine; Glycyl-L-aspartate; glycine betaine; Glycerol; Glycerol 3-phosphate; glycolate; Gly-Cys; Glycyl-L-glutamine; Glycyl-L-glutamate; Glycylleucine; Glycyl-L-methionine; Glycylphenylalanine; Glycylproline.
Boundary reactions, extracellular space, both ways: Glycyl-L-tyrosine; Gemfibrozil; Gemfibrozil 1-O-Beta-Glucuronide; Gemfibrozil M1 (4-Ring Hydroxylated Metabolite); Gemfibrozil M2 (Benzyl Alcohol Metabolite); Gemfibrozil M3 (Benzoic Acid Metabolite); M3 Glucuronide; M2 Glucuronide; M1 Glucuronide; Guanosine; glucuronide-thiomethyl-acetaminophen conjugate; proton; Hydrogen; Water; Hexadecanoate (n-C16:0); hexanesulfonate; Hg2+; L-histidine; Hesperetin; Hesperetin 3,7-Diglucuronide; Hesperetin 3-O-Glucuronide (Aglycone Of Hesperidin); Hesperetin 3-O-Sulfate; Hesperetin 3-O-Glucuronide 7-Sulfate; Hesperetin 7-O-Glucuronide (Aglycone Of Hesperidin); Hesperetin 7-O-Sulfate; Hesperetin 7-O-Glucuronide 3-Sulfate; Hypoxanthine; ibuprofen-S; ibuprofen acyl glucuronide; L-Idonate; L-isoleucine; Indomethacin; Indomethacin Glucuronide; indole-3-acetate; Indole; Inosine; Indinavir; Indanyl Glucuronide M1; Isethionic acid; Isoniazid; Isosorbide 5-Mononitrate; Isosorbide 5-Mononitrate 2-Beta-D-Glucuronide; potassium; Ketoprofen (2-(3-Benzoylphenyl)Propionic Acid); Ketoprofen Glucuronide; D-lactate; L-lactate; Lactulose; Lactose; L-leucine; Losartan-E3174/ losartan-M6; Losartan; Losartan-N1-glucuronide; Losartan-M4 (glucuronide derivative); Losartan-N2-glucuronide / Losartan-M7; L-lysine; L-malate; Maltose; Maltohexaose; maltotriose; D-Mannose; D-Mannose 6-phosphate; mannotriose (beta-1,4); Midazolam; Midazolam Glucuronide; Midazolam-Glucuronide; Melibiose; methanol; D-Methionine; L-methionine; L-methionyl-L-alanine; L-methionine-R-sulfoxide; L-Methionine Sulfoxide; magnesium; Misonidazole; Misonidazole Glucuronide; Mn2+; D-Mannitol; 3-(n-Morpholino)Propanesulfonic Acid; Menaquinone 7; Menaquinone 8; Morphine; Morphine 3-Glucuronide; Morphine 6-Glucuronide; methanesulfonate; Metronidazole; Metronidazole Beta-D-Glucuronide; Sodium; Nicotinate; Nicotinamide; Nitrosochloramphenicol; Ammonium; NMN; Nitrite; Nitrate; Nisoldipine (M5); Nisoldipine (M5) Glucuronide; Norverapamil; Norverapamil Glucuronide; Nitrazepam, Benzalin, Neozepam; O2; octadecanoate (n-C18:0); O-Desmethylepigalantamine; O-Desmethylepigalantamine Glucuronide; O-Desmethylgalantamine; O-Desmethylgalantamine Glucuronide; Etravarine Monohydroxylated (M1, M2, M3); Etravarine Monohydroxylated Glucuronide (M7); P-Hydroxyphenobarbital; Phenobarbital O-Glucuronide; Ornithine; phenylacetate; Lead; p-Cresol; L-phenylalanine; Protoheme; p-hydroxyphenylpropionic acid; 3-(3-Hydroxyphenyl)Propionate Glucuronide; Phenacetin Glucuronide; hydrogenphosphate; Pimelate; (R)-Pantothenate; Propionate; Diphosphate; Phenylpropanoate; L-proline; Probenecid; Probenecid Acyl Beta-D-Glucuronide; Prontosil; Prontosil Glucuronide; Propranolol; Propranolol Glucuronide; Paroxetine Mi; Paroxetine Mii; Paroxetine Mii Glucuronide; Paroxetine Mi Glucuronide; Putrescine; pitavastatin; pitavastatin-glucuronide; pravastatin; pravastatin glucuronide; Pyridoxamine; Pyridoxal; Pyridoxine; Ubiquinone-8; R406; Lactam N-Glucuronide Of R406; R529; Glucuronide R529; R788 (Fostamatinib).
Boundary reactions, extracellular space, both ways: Regorafenib; regorafenib-N-ß-glucuronide; Repaglinide; Repaglinide Acyl-Beta-D-Glucuronide; D-ribose; Riboflavin; L-Rhamnose; SKF 104557 (N-Despropyl Ropinirole); SKF 104557 Carbamyl Glucuronide; SKF 96990; SKF 96990 Glucuronide; Hydroxy Ropinirole; SKF 89124 Glucuronide; rosuvastatin; rosuvastatin-glucuronide; Salicin; Sb-611855 (Intermediate Of M3); Sb_Y (Intermediate Of M4); D-glucitol; SCH 488128; SCH 57871; SCH 57871 Glucuronide; selenate; selenite; D-serine; L-serine; Nw 1689 (N-Dealkylated Safinamide); Nw 1689 Acyl Glucuronide; Sulfathiazole; Sulfathiazole Glucuronide; Siroheme; simvastatin-acyl-glucuronide; 2-Sulfamoylacetylphenol; 2-Sulfamoylacetylphenol Glucuronide; simvastatin dihydroxy acid form; SN-38; SN38 glucuronide; sulfate; Spermidine; Sulfinpyrazone; Sulfinpyrazone Glucuronide; Sulfinpyrazone Sulfone; Sulfinpyrazone Sulfone Glucuronide; Sitagliptin; Sitagliptin M3 (Ether Glucuronide Conjugate Of A Hydroxylated Derivative); Sitagliptin M4 (N-Carbomyl Glucuronide Conjugate); Succinate; Sucrose; sulfoacetate; D-Tagaturonate; N-(2-Methyl-3-Chlorophenyl)-Anthranilic Acid; Taurine; Troglitazone; Troglitazone Glucuronide; 5,6,7,8-Tetrahydrofolate; Thiamin; L-threonine; thiomethyl-sulphoxide-conjugate-acetaminophen; Thymidine; Tolfenamic Acid; Tolfenamic Acid 1A; Tolfenamic Acid 1B; Tolfenamic Acid 1X; Tolfenamic Acid 2; Tolfenamic Acid 2A; Tolfenamic Acid 3; Tolfenamic Acid 4; N-(2-Hydroxymethyl-3-Chlorophenyl)-Anthranilic Acid; N-(2-Hydroxymethyl-3-Chloro-4-Hydroxyphenyl)-Anthranilic Acid; N-(2-Formyl-3-Chlorophenyl) Anthranilic Acid; N-(2-Methyl-3- Chloro-4-Hydroxyphenyl)-Anthranilic Acid; Tolfenamic Acid M4A; N-(2-Methyl-3-Chloro-5-Hydroxyphenyl)-Anthranilic Acid; Tolfenamic Acid M5A; Tolfenamic Acid M5B; N-(2-Carboxy-3-Chlorophenyl)-Anthranilic Acid; N-(2-Methyl-3-Chloro-4-Metoxyphenyl)-Anthranilic Acid; Telmisartan; Telmisartan Glucuronide; trimethylamine; thiomethyl-conjugate-acetaminophen; Trimethylamine N-oxide; Tolcapone; Tolcapone N-Acetyl Amino Metabolite; Tolcapone N-Acetyl Amino Glucuronide; Tolcapone Amine Derivative; Tolcapone Amine Glucuronide; Tolcapone 3-Beta-D-Glucuronide; Tempol 1-O-Glucuronide And 4-O-Glucoside; Tempol 4-O-Glucoside; Tempol 4-O-Glucuronide; Tempol Hydroxylamine; Trehalose; L-tryptophan; thiomethyl-sulphoxide-acetaminophen-glucuronide; thiosulfate(2-); tetradecanoate (n-C14:0); L-tyrosine; uracil; Uridine; L-valine; Xanthine; xanthosine; aldehydo-D-xylose; Zinc.

Genes: C201_RS16985, C201_RS04765, C201_RS04225, C201_RS19745, C201_RS10980, C201_RS08025, C201_RS04750, C201_RS16135, C201_RS03025, C201_RS19070, C201_RS20880, C201_RS04755, C201_RS11875, C201_RS03630, C201_RS08080, C201_RS07855, C201_RS03405, C201_RS06735, C201_RS05465, C201_RS06645, C201_RS21670, C201_RS06665, C201_RS02030, C201_RS02275, C201_RS05460, C201_RS10495, C201_RS20955, C201_RS06640, C201_RS06670, C201_RS19060, C201_RS21685, C201_RS06705, C201_RS07265, C201_RS06740, C201_RS20525, C201_RS06750, C201_RS10035, C201_RS06655, C201_RS17995, C201_RS06720, C201_RS06710, C201_RS14355, C201_RS06760, C201_RS07065, C201_RS03410, C201_RS06685, C201_RS06775, C201_RS05090, C201_RS04745, C201_RS06660, C201_RS11035, C201_RS06650, C201_RS14745, C201_RS06730, C201_RS06545, C201_RS07860, C201_RS10020, C201_RS07370, C201_RS14345, C201_RS09665, C201_RS14350, C201_RS06765, C201_RS19480, C201_RS20520, C201_RS03625, C201_RS08705, C201_RS02655, C201_RS06675, C201_RS13560, C201_RS17035, C201_RS07270, C201_RS06330, C201_RS13605, C201_RS06690, C201_RS03400, C201_RS06700, C201_RS14370, C201_RS17805, C201_RS12460, C201_RS20860, C201_RS06755, C201_RS14365, C201_RS02290, C201_RS06715, C201_RS06540, C201_RS06725, C201_RS07060, C201_RS06680, C201_RS06810, C201_RS02280, C201_RS05095, C201_RS06695, C201_RS04740, C201_RS10030, C201_RS11390, C201_RS07350, C201_RS10220, C201_RS03395, C201_RS06770, C201_RS07900, C201_RS07850, C201_RS03390

Subsystem: Exchange/demand reaction